One subsystem of SRR9220267.asm1 (Gibbons-Lab/2021_microbiome_course_data), a genome-scale metabolic model of an organism or community that the file does not name: 3 reactions and 5 genes.
The model file names no subsystems; reactions are grouped by the subsystem or pathway that their identifiers have in BiGG, VMH, KEGG or MetaCyc, so a group may be only a fragment of its pathway.

reaction | equation | compartment | EC | gene rule | PMID
Dihydrofolate reductase (NAD+) | 7,8-Dihydrofolate + H+ + NADH -> NAD+ + 5,6,7,8-Tetrahydrofolate | cytosol | 1.5.1.3 | k141_264_47 or k141_302_63 | -
Glycine cleavage complex | S Aminomethyldihydrolipoylprotein CH6NS2X + 5,6,7,8-Tetrahydrofolate -> Dihydrolipolprotein H2S2X + 5,10-Methylenetetrahydrofolate + Ammonium | cytosol | 2.1.2.10 | k141_125_21 or (k141_125_21 and k141_125_22) | -
FGFT_1 | N1-(5-Phospho-D-ribosyl)glycinamide + H2O + 5,10-Methenyltetrahydrofolate -> N2-Formyl-N1-(5-phospho-D-ribosyl)glycinamide + 2 H+ + 5,6,7,8-Tetrahydrofolate | cytosol | - | k141_162_43 | -

Genes: k141_264_47, k141_302_63, k141_162_43, k141_125_21, k141_125_22

Subsystem: One carbon pool by folate